One subsystem of Diaphorobacter-nitroreducens (paromita98/RECONSTRUCTION-OF-GENOME-SCALE-METABOLIC-MODEL), a genome-scale metabolic model of Diaphorobacter nitroreducens: 33 reactions and 2 genes.

reaction | equation | compartment | EC | gene rule | PMID
Butanoate:CoA ligase (AMP-forming) | ATP + CoA + Butyrate -> PPi + H+ + AMP + Butyryl-CoA | cytosol | 6.2.1.3 | NZ_CP016278_1_2692444_2694141 or NZ_CP016278_1_3506630_3508318 | -
Palmitate:CoA ligase (AMP-forming) | ATP + CoA + Palmitate -> PPi + H+ + AMP + Palmitoyl-CoA | cytosol | 6.2.1.3 | NZ_CP016278_1_2692444_2694141 or NZ_CP016278_1_3506630_3508318 | -
FACOAL140(ISO) | ATP + CoA + fa1 -> PPi + AMP + fa1coa | cytosol | 6.2.1.3 | NZ_CP016278_1_2692444_2694141 or NZ_CP016278_1_3506630_3508318 | -
FACOAL150(anteiso) | ATP + CoA + fa4 -> PPi + AMP + fa4coa | cytosol | 6.2.1.3 | NZ_CP016278_1_2692444_2694141 or NZ_CP016278_1_3506630_3508318 | -
FACOAL150(ISO) | ATP + CoA + fa3 -> PPi + AMP + fa3coa | cytosol | 6.2.1.3 | NZ_CP016278_1_2692444_2694141 or NZ_CP016278_1_3506630_3508318 | -
FACOAL160(ISO) | ATP + CoA + fa6 -> PPi + AMP + fa6coa | cytosol | 6.2.1.3 | NZ_CP016278_1_2692444_2694141 or NZ_CP016278_1_3506630_3508318 | -
FACOAL170(anteiso) | ATP + CoA + fa12 -> PPi + AMP + fa12coa | cytosol | 6.2.1.3 | NZ_CP016278_1_2692444_2694141 or NZ_CP016278_1_3506630_3508318 | -
FACOAL170(ISO) | ATP + CoA + fa11 -> PPi + AMP + fa11coa | cytosol | 6.2.1.3 | NZ_CP016278_1_2692444_2694141 or NZ_CP016278_1_3506630_3508318 | -
acyl-coenzyme A ligase | ATP + CoA + Myristic acid -> PPi + H+ + AMP + Myristoyl-CoA | cytosol | 6.2.1.3 | NZ_CP016278_1_2692444_2694141 or NZ_CP016278_1_3506630_3508318 | -
fatty-acid-CoA ligase (decanoate transport via vectoral Co-A coupling) | ATP [cytosol] + CoA [cytosol] + H+ [extracellular space] + Decanoate [extracellular space] -> PPi [cytosol] + 2 H+ [cytosol] + AMP [cytosol] + Decanoyl-CoA [cytosol] | several | 6.2.1.3 | NZ_CP016278_1_2692444_2694141 or NZ_CP016278_1_3506630_3508318 | -
fatty-acid-CoA ligase (dodecanoate transport via vectoral Co-A coupling) | ATP [cytosol] + CoA [cytosol] + H+ [extracellular space] + ddca [extracellular space] -> PPi [cytosol] + 2 H+ [cytosol] + AMP [cytosol] + Lauroyl-CoA [cytosol] | several | 6.2.1.3 | NZ_CP016278_1_2692444_2694141 or NZ_CP016278_1_3506630_3508318 | -
fatty-acid-CoA ligase (tetradecanoate transport via vectoral Co-A coupling) | ATP [cytosol] + CoA [cytosol] + H+ [extracellular space] + Myristic acid [extracellular space] -> PPi [cytosol] + 2 H+ [cytosol] + AMP [cytosol] + Myristoyl-CoA [cytosol] | several | 6.2.1.3 | NZ_CP016278_1_2692444_2694141 or NZ_CP016278_1_3506630_3508318 | -
fatty-acid-CoA ligase (tetradecenoate transport via vectoral Co-A coupling) | ATP [cytosol] + CoA [cytosol] + H+ [extracellular space] + tetradecenoate [extracellular space] -> PPi [cytosol] + H+ [cytosol] + AMP [cytosol] + Tetradecenoyl-CoA [cytosol] | several | 6.2.1.3 | NZ_CP016278_1_2692444_2694141 or NZ_CP016278_1_3506630_3508318 | -
fatty-acid-CoA ligase (hexadecanoate transport via vectoral Co-A coupling) | ATP [cytosol] + CoA [cytosol] + H+ [extracellular space] + Palmitate [extracellular space] -> PPi [cytosol] + 2 H+ [cytosol] + AMP [cytosol] + Palmitoyl-CoA [cytosol] | several | 6.2.1.3 | NZ_CP016278_1_2692444_2694141 or NZ_CP016278_1_3506630_3508318 | -
fatty-acid-CoA ligase (hexadecenoate transport via vectoral Co-A coupling) | ATP [cytosol] + CoA [cytosol] + H+ [extracellular space] + hexadecenoate [extracellular space] -> PPi [cytosol] + H+ [cytosol] + AMP [cytosol] + Hexadecenoyl-CoA [cytosol] | several | 6.2.1.3 | NZ_CP016278_1_2692444_2694141 or NZ_CP016278_1_3506630_3508318 | -
fatty-acid-CoA ligase (octadecanoate transport via vectoral Co-A coupling) | ATP [cytosol] + CoA [cytosol] + H+ [extracellular space] + ocdca [extracellular space] -> PPi [cytosol] + 2 H+ [cytosol] + AMP [cytosol] + strcoa [cytosol] | several | 6.2.1.3 | NZ_CP016278_1_2692444_2694141 or NZ_CP016278_1_3506630_3508318 | -
fatty-acid-CoA ligase (octadecenoate transport via vectoral Co-A coupling) | ATP [cytosol] + CoA [cytosol] + H+ [extracellular space] + octadecenoate [extracellular space] -> PPi [cytosol] + H+ [cytosol] + AMP [cytosol] + Octadecenoyl-CoA [cytosol] | several | 6.2.1.3 | NZ_CP016278_1_2692444_2694141 or NZ_CP016278_1_3506630_3508318 | -
fatty-acid-CoA ligase (hexanoate transport via vectoral Co-A coupling) | ATP [cytosol] + CoA [cytosol] + H+ [extracellular space] + Hexanoate [extracellular space] -> PPi [cytosol] + 2 H+ [cytosol] + AMP [cytosol] + Hexanoyl-CoA [cytosol] | several | 6.2.1.3 | NZ_CP016278_1_2692444_2694141 or NZ_CP016278_1_3506630_3508318 | -
fatty-acid-CoA ligase (octanoate transport via vectoral Co-A coupling) | ATP [cytosol] + CoA [cytosol] + H+ [extracellular space] + octanoate [extracellular space] -> PPi [cytosol] + 2 H+ [cytosol] + AMP [cytosol] + Octanoyl-CoA [cytosol] | several | 6.2.1.3 | NZ_CP016278_1_2692444_2694141 or NZ_CP016278_1_3506630_3508318 | -
octanoyl-CoA ligase | ATP + CoA + octanoate -> PPi + H+ + AMP + Octanoyl-CoA | cytosol | 6.2.1.3 | NZ_CP016278_1_2692444_2694141 or NZ_CP016278_1_3506630_3508318 | -
fatty-acid--CoA ligase (octadecynoate) | ATP + CoA + octadecynoate -> PPi + AMP + Octadecynoyl-CoA | cytosol | 6.2.1.3 | NZ_CP016278_1_2692444_2694141 or NZ_CP016278_1_3506630_3508318 | -
acyl-coenzyme A ligase | ATP + CoA + ocdca -> PPi + H+ + AMP + strcoa | cytosol | 6.2.1.3 | NZ_CP016278_1_2692444_2694141 or NZ_CP016278_1_3506630_3508318 | -
acyl-coenzyme A ligase | ATP + CoA + ddca -> PPi + H+ + AMP + Lauroyl-CoA | cytosol | 6.2.1.3 | NZ_CP016278_1_2692444_2694141 or NZ_CP016278_1_3506630_3508318 | -
fatty-acid--CoA ligase (decanoate), peroxisomal | ATP + CoA + Decanoate -> PPi + H+ + AMP + Decanoyl-CoA | cytosol | 6.2.1.3 | NZ_CP016278_1_2692444_2694141 or NZ_CP016278_1_3506630_3508318 | -
fatty-acid--CoA ligase (Iso-C16:1) | ATP + CoA + Fatty acid (Iso-C16:1) <-> PPi + H+ + AMP + Iso-C16:1 CoA | cytosol | 6.2.1.3 | NZ_CP016278_1_2692444_2694141 or NZ_CP016278_1_3506630_3508318 | -
fatty-acid--CoA ligase (anteiso-C17:1) | ATP + CoA + Fatty acid (Anteiso-C17:1) <-> PPi + H+ + AMP + Anteiso-C17:1 CoA | cytosol | 6.2.1.3 | NZ_CP016278_1_2692444_2694141 or NZ_CP016278_1_3506630_3508318 | -
fatty-acid--CoA ligase (Iso-C17:1) | ATP + CoA + Fatty acid (Iso-C17:1) <-> PPi + H+ + AMP + Iso-C17:1 CoA | cytosol | 6.2.1.3 | NZ_CP016278_1_2692444_2694141 or NZ_CP016278_1_3506630_3508318 | -
fatty-acid--CoA ligase (Iso-C14:0) | ATP + CoA + fa1 -> PPi + AMP + Iso-C14:0 CoA | cytosol | 6.2.1.3 | NZ_CP016278_1_2692444_2694141 or NZ_CP016278_1_3506630_3508318 | -
fatty-acid--CoA ligase (anteiso-C15:0) | ATP + CoA + fa4 -> PPi + AMP + Anteiso-C15:0 CoA | cytosol | 6.2.1.3 | NZ_CP016278_1_2692444_2694141 or NZ_CP016278_1_3506630_3508318 | -
fatty-acid--CoA ligase (Iso-C15:0) | ATP + CoA + fa3 -> PPi + AMP + Iso-C15:0 CoA | cytosol | 6.2.1.3 | NZ_CP016278_1_2692444_2694141 or NZ_CP016278_1_3506630_3508318 | -
fatty-acid--CoA ligase (Iso-C16:0) | ATP + CoA + fa6 -> PPi + AMP + Iso-C16:0 CoA | cytosol | 6.2.1.3 | NZ_CP016278_1_2692444_2694141 or NZ_CP016278_1_3506630_3508318 | -
fatty-acid--CoA ligase (Iso-C17:0) | ATP + CoA + fa11 -> PPi + AMP + Iso-C17:0 CoA | cytosol | 6.2.1.3 | NZ_CP016278_1_2692444_2694141 or NZ_CP016278_1_3506630_3508318 | -
acyl coa transferase (c18:1(c9)) | ATP + CoA + Oleate -> PPi + H+ + AMP + cis-octadec-9-enoyl-coa | cytosol | 6.2.1.3 | NZ_CP016278_1_2692444_2694141 or NZ_CP016278_1_3506630_3508318 | -

Subsystem: alkane biosynthesis II